UTI89 (PaulineGHG/aucomana): L-isoleucine biosynthesis V
Organism: an organism or community that the file does not name
3 reactions and 3 genes.

1. branched-chain amino acid aminotransferase
   L-isoleucine + 2-oxoglutarate ⇌ L-glutamate + (3S)-3-methyl-2-oxopentanoate  (cytosol)
   Genes: UTI89_C4326

2. ferredoxin-type protein: electron transfer
   (3S)-3-methyl-2-oxopentanoate + CoA + 2 an oxidized ferredoxin [iron-sulfur] cluster ⇌ (2S)-2-methylbutanoyl-CoA + CO2 + 2 a reduced ferredoxin [iron-sulfur] cluster + H+  (cytosol)
   Genes: UTI89_C2486

3. acetyl-CoA synthetase
   ATP + 2-methylbutanoate + CoA → diphosphate + AMP + (2S)-2-methylbutanoyl-CoA  (cytosol)
   Genes: UTI89_C4659